Glycolysis/gluconeogenesis in Enterococcus faecium 1231501
Subsystem of AGORA2 Enterococcus faecium 1231501, a genome-scale metabolic model of Enterococcus faecium 1231501, version 2.01. It holds 31 reactions and 75 genes.

1. 6-phospho-beta-glucosidase (6PHBG), EC 3.2.1.86
   H2O + Salicin 6-phosphate → 2-(Hydroxymethyl)phenol + D-Glucose 6-phosphate  (cytosol)
   Genes: EFRG_RS18265 or EFRG_RS08290 or WP_002306082.1 or WP_002306062.1 or EFRG_RS07765 or WP_002307892.1 or WP_002294367.1 or EFRG_RS07770 or WP_002289178.1 or WP_002306224.1 or WP_002307895.1 or WP_002306301.1 or EFRG_RS18250 or EFRG_RS06555 or EFRG_RS14745
   MetaNetX MNXR68225

2. alpha-D-Glucose 6-phosphate ketol-isomerase (G6PI), EC 5.3.1.9
   D-Glucose 6-phosphate ⇌ beta-D-glucose 6-phosphate  (cytosol)
   Genes: EFRG_RS08785 or E6A31_RS08105
   MetaNetX MNXR69084

3. beta-D-Glucose 6-phosphate ketol-isomerase (G6PI3), EC 5.3.1.9
   beta-D-glucose 6-phosphate ⇌ D-Fructose 6-phosphate  (cytosol)
   Genes: EFRG_RS08785 or E6A31_RS08105
   MetaNetX MNXR82946

4. Phosphofructokinase (PFK), EC 2.7.1.11
   ATP + D-Fructose 6-phosphate → ADP + D-Fructose 1,6-bisphosphate + H+  (cytosol)
   Genes: 565658.4.1565_22.peg
   MetaNetX MNXR102507

5. Fructose-Bisphosphate Aldolase (FBA), EC 4.1.2.13
   D-Fructose 1,6-bisphosphate ⇌ Dihydroxyacetone phosphate + Glyceraldehyde 3-phosphate  (cytosol)
   Genes: 565658.4.1305_5.peg or 565658.4.2511_5.peg
   Rhea 14732; KEGG R01068; MetaNetX MNXR99459

6. Triose-Phosphate Isomerase (TPI), EC 5.3.1.1
   Dihydroxyacetone phosphate ⇌ Glyceraldehyde 3-phosphate  (cytosol)
   Genes: 565658.4.128_45.peg
   KEGG R01015; MetaNetX MNXR104918

7. Glyceraldehyde-3-Phosphate Dehydrogenase (GAPD), EC 1.2.1.12, 1.2.1.59
   Glyceraldehyde 3-phosphate + NAD+ + phosphate ⇌ 3-Phospho-D-glyceroyl phosphate + H+ + NADH  (cytosol)
   Genes: 565658.4.126_11.peg or 565658.4.832_11.peg
   Rhea 10303; KEGG R01061; MetaNetX MNXR100040

8. Diphosphoglyceromutase (DPGM), EC 5.4.2.4
   3-Phospho-D-glyceroyl phosphate ⇌ 2,3-bisphosphonato-D-glycerate(5-) + H+  (cytosol)
   Genes: EFRG_RS06145
   MetaNetX MNXR97765

9. Phosphoglycerate Kinase (PGK), EC 2.7.2.3
   3-Phospho-D-glycerate + ATP ⇌ 3-Phospho-D-glyceroyl phosphate + ADP  (cytosol)
   Genes: 565658.4.127_30.peg
   Rhea 14804; KEGG R01512; MetaNetX MNXR102538

10. Fructose-Bisphosphatase (FBP), EC 3.1.3.11
   D-Fructose 1,6-bisphosphate + H2O → D-Fructose 6-phosphate + phosphate  (cytosol)
   Genes: 565658.4.96_9.peg
   MetaNetX MNXR99465

11. Glucose-6-Phosphate Isomerase (PGI), EC 5.3.1.9
   D-Glucose 6-phosphate ⇌ D-Fructose 6-phosphate  (cytosol)
   Genes: 565658.4.418_27.peg
   MetaNetX MNXR102535

12. phosphoglucomutase (PGMT2), EC 5.4.2.2
   beta D-Glucose 1-phosphate ⇌ beta-D-glucose 6-phosphate  (cytosol)
   Genes: (EFRG_RS17750 or EFRG_RS12405 or EFRG_RS18440 or pgmB or EFRG_RS06690 or WP_002307916.1) or (EFRG_RS12405 or EFRG_RS17750 or EFRG_RS06690 or pgmB or EFRG_RS18440 or WP_002307916.1)
   MetaNetX MNXR6562

13. Phosphoglucomutase (PGMT), EC 5.4.2.2, 5.4.2.5, 5.4.2.8
   D-Glucose 1-phosphate ⇌ D-Glucose 6-phosphate  (cytosol)
   Genes: (WP_002306225.1 or WP_002305997.1 or EFRG_RS07780) or (EFRG_RS12405 or EFRG_RS17750 or WP_002307916.1 or pgmB or EFRG_RS06690 or EFRG_RS18440)
   KEGG R08639; MetaNetX MNXR102548

14. Salicin 6 phosphate glucohydrolase (6PHBG2), EC 3.2.1.86
   H2O + Salicin 6-phosphate → 2-(Hydroxymethyl)phenol + beta-D-glucose 6-phosphate  (cytosol)
   Genes: (EFRG_RS18250 or WP_002306301.1 or WP_002307895.1 or EFRG_RS06555 or EFRG_RS14745 or WP_002294367.1 or EFRG_RS07770 or WP_002289178.1 or WP_002306224.1 or WP_002307892.1 or EFRG_RS08290 or EFRG_RS18265 or WP_002306082.1 or EFRG_RS07765 or WP_002306062.1) or (WP_002306224.1 or WP_002289178.1 or WP_002294367.1 or EFRG_RS07770 or EFRG_RS14745 or WP_002307895.1 or WP_002306301.1 or EFRG_RS18250 or EFRG_RS06555 or EFRG_RS07765 or WP_002306062.1 or EFRG_RS18265 or EFRG_RS08290 or WP_002306082.1 or WP_002307892.1)
   MetaNetX MNXR54928

15. Arbutin 6-phosphate glucohydrolase (AB6PGH), EC 3.2.1.86
   Arbutin 6-phosphate + H2O → D-Glucose 6-phosphate + Hydroquinone  (cytosol)
   Genes: WP_002307892.1 or EFRG_RS07765 or WP_002306062.1 or EFRG_RS08290 or EFRG_RS18265 or WP_002306082.1 or EFRG_RS14745 or WP_002306301.1 or EFRG_RS18250 or WP_002307895.1 or EFRG_RS06555 or WP_002289178.1 or WP_002306224.1 or WP_002294367.1 or EFRG_RS07770
   MetaNetX MNXR80352

16. Arbutin 6-phosphate glucohydrolase (AB6PGH2), EC 3.2.1.86
   Arbutin 6-phosphate + H2O → beta-D-glucose 6-phosphate + Hydroquinone  (cytosol)
   Genes: (EFRG_RS18265 or EFRG_RS08290 or WP_002306082.1 or WP_002306062.1 or EFRG_RS07765 or WP_002307892.1 or WP_002294367.1 or EFRG_RS07770 or WP_002306224.1 or WP_002289178.1 or WP_002306301.1 or WP_002307895.1 or EFRG_RS18250 or EFRG_RS06555 or EFRG_RS14745) or (WP_002306082.1 or EFRG_RS08290 or EFRG_RS18265 or EFRG_RS07765 or WP_002306062.1 or WP_002307892.1 or EFRG_RS07770 or WP_002294367.1 or WP_002289178.1 or WP_002306224.1 or EFRG_RS06555 or WP_002306301.1 or EFRG_RS18250 or WP_002307895.1 or EFRG_RS14745)
   MetaNetX MNXR79708

17. Acetyl Coenzyme A Synthetase (ACS), EC 6.2.1.1
   Acetate + ATP + CoA → Acetyl-CoA + AMP + Diphosphate  (cytosol)
   Rhea 23179; KEGG R00235; MetaNetX MNXR95413

18. pyruvate dehydrogenase (dihydrolipoamide) reversible (PDHbr), EC 2.3.1.12
   S-Acetyldihydrolipoamide + CoA ⇌ Acetyl-CoA + dihydrolipoamide  (cytosol)
   Genes: EFRG_RS11100
   MetaNetX MNXR55828

19. pyruvate dehydrogenase (dihydrolipoamide dehydrogenase) (PDHc), EC 1.8.1.4
   dihydrolipoamide + NAD+ → H+ + lipoamide + NADH  (cytosol)
   Genes: EFRG_RS11095 or EFRG_RS06160
   MetaNetX MNXR55548

20. alpha-D-Hexose 1-phosphate 1,6-phosphomutase (AHPPM)
   alpha-D-Hexose 1-phosphate ⇌ alpha-D-Hexose 6-phosphate  (cytosol)
   Genes: WP_002307916.1 or EFRG_RS18440 or pgmB or EFRG_RS06690 or EFRG_RS17750 or EFRG_RS12405

21. alcohol dehydrogenase (ethanol) (ALCD2x), EC 1.1.1.1, 1.1.1.71
   Ethanol + NAD+ ⇌ Acetaldehyde + H+ + NADH  (cytosol)
   Genes: (WP_002307801.1 or WP_002307394.1 or EFRG_RS16050 or WP_002299903.1) or (WP_002307801.1 or WP_002307394.1 or EFRG_RS16050 or WP_002299903.1)
   Rhea 25293; KEGG R00754; MetaNetX MNXR95725

22. 6-phospho-beta-glucosidase (BGLA1), EC 3.2.1.86
   6-Phospho-beta-D-glucosyl-(1,4)-D-glucose + H2O → D-Glucose 6-phosphate + D-glucose  (cytosol)
   Genes: (WP_002294367.1 or EFRG_RS07770 or WP_002289178.1 or WP_002306224.1 or EFRG_RS18250 or WP_002306301.1 or WP_002307895.1 or EFRG_RS06555 or EFRG_RS14745 or EFRG_RS18265 or EFRG_RS08290 or WP_002306082.1 or WP_002306062.1 or EFRG_RS07765 or WP_002307892.1) or (EFRG_RS07765 or WP_002306062.1 or EFRG_RS18265 or EFRG_RS08290 or WP_002306082.1 or WP_002307892.1 or WP_002289178.1 or WP_002306224.1 or WP_002294367.1 or EFRG_RS07770 or EFRG_RS14745 or WP_002306301.1 or WP_002307895.1 or EFRG_RS18250 or EFRG_RS06555)
   MetaNetX MNXR93692

23. aldose 1-epimerase (glucose), reversible (GALM1r), EC 5.1.3.3
   beta D-glucose ⇌ D-glucose  (cytosol)
   Genes: EFRG_RS06055 or EFRG_RS18590 or EFRG_RS18435
   MetaNetX MNXR93728

24. Hexokinase (D-Glucose:ATP) (HEX1), EC 2.7.1.1, 2.7.1.2
   ATP + D-glucose → ADP + D-Glucose 6-phosphate + H+  (cytosol)
   Genes: EFRG_RS08905 or E6A31_RS07985
   Rhea 17828; KEGG R00299; MetaNetX MNXR100612

25. Enolase (ENO), EC 4.2.1.11
   D-Glycerate 2-phosphate ⇌ H2O + Phosphoenolpyruvate  (cytosol)
   Genes: 565658.4.129_3.peg
   Rhea 10167; KEGG R00658; MetaNetX MNXR97932

26. Pyruvate Kinase (PYK), EC 2.7.1.40
   ADP + H+ + Phosphoenolpyruvate → ATP + Pyruvate  (cytosol)
   Genes: 565658.4.1566_36.peg
   Rhea 18160; KEGG R00200; MetaNetX MNXR103371

27. L-Lactate Dehydrogenase (LDH_L), EC 1.1.1.27
   L-lactate + NAD+ ⇌ H+ + NADH + Pyruvate  (cytosol)
   Genes: (E6A31_RS12500 or EFRG_RS10385 or EFRG_RS17215 or E6A31_RS06465) or (E6A31_RS06465 or EFRG_RS17215 or EFRG_RS10385 or E6A31_RS12500)
   Rhea 23447; KEGG R00703; MetaNetX MNXR101040

28. fructose-1-phosphate kinase (FRUK), EC 2.7.1.56
   ATP + D-Fructose 1-phosphate → ADP + D-Fructose 1,6-bisphosphate + H+  (cytosol)
   Genes: ((WP_002292062.1 or EFRG_RS07915 or WP_025476718.1 or EFRG_RS11920 or EFRG_RS09350) and (EFRG_RS19345 or EFRG_RS11920 or EFRG_RS07915 or WP_002290553.1 or WP_002306972.1)) or (EFRG_RS06050 or E6A31_RS02120)
   MetaNetX MNXR2301

29. ATPD-glucose 6-phosphotransferase (HEXb), EC 2.7.1.1
   ATP + beta D-glucose → ADP + beta-D-glucose 6-phosphate + H+  (cytosol)
   Genes: EFRG_RS08905 or E6A31_RS07985
   MetaNetX MNXR5673

30. Phosphofructokinase (PFK_2), EC 2.7.1.11
   ATP + D-Tagatose 6-phosphate → ADP + H+ + D-Tagatose 1,6-biphosphate  (cytosol)
   Genes: ((EFRG_RS09350 or EFRG_RS11920 or WP_025476718.1 or EFRG_RS07915 or WP_002292062.1) and (EFRG_RS19345 or EFRG_RS11920 or WP_002306972.1 or EFRG_RS07915 or WP_002290553.1)) or (EFRG_RS13785 or pfkA) or (EFRG_RS18670 or EFRG_RS16160 or EFRG_RS06640) or WP_002307715.1 or (E6A31_RS02120 or EFRG_RS06050)
   MetaNetX MNXR4173

31. Phosphoglycerate Mutase (PGM), EC 5.4.2.1, 5.4.2.11, 5.4.2.12
   D-Glycerate 2-phosphate ⇌ 3-Phospho-D-glycerate  (cytosol)
   Genes: 565658.4.1247_33.peg or 565658.4.1914_33.peg or 565658.4.2147_33.peg or 565658.4.2148_33.peg or 565658.4.573_33.peg
   Rhea 15904; KEGG R01518; MetaNetX MNXR102547

Genes: EFRG_RS18265, EFRG_RS08290, WP_002306082.1, WP_002306062.1, EFRG_RS07765, WP_002307892.1, WP_002294367.1, EFRG_RS07770, WP_002289178.1, WP_002306224.1, WP_002307895.1, WP_002306301.1, EFRG_RS18250, EFRG_RS06555, EFRG_RS14745, WP_002307916.1, EFRG_RS18440, pgmB, EFRG_RS06690, EFRG_RS17750, EFRG_RS12405, WP_002307801.1, WP_002307394.1, EFRG_RS16050, WP_002299903.1, EFRG_RS06145, 565658.4.129_3.peg, 565658.4.1305_5.peg, 565658.4.2511_5.peg, 565658.4.96_9.peg, WP_002292062.1, EFRG_RS07915, WP_025476718.1, EFRG_RS11920, EFRG_RS09350, EFRG_RS19345, WP_002290553.1, WP_002306972.1, EFRG_RS06050, E6A31_RS02120, EFRG_RS08785, E6A31_RS08105, EFRG_RS06055, EFRG_RS18590, EFRG_RS18435, 565658.4.126_11.peg, 565658.4.832_11.peg, EFRG_RS08905, E6A31_RS07985, E6A31_RS12500, EFRG_RS10385, EFRG_RS17215, E6A31_RS06465, EFRG_RS11100, EFRG_RS11095, EFRG_RS06160, 565658.4.1565_22.peg, EFRG_RS13785, pfkA, EFRG_RS18670, EFRG_RS16160, EFRG_RS06640, WP_002307715.1, 565658.4.418_27.peg, 565658.4.127_30.peg, 565658.4.1247_33.peg, 565658.4.1914_33.peg, 565658.4.2147_33.peg, 565658.4.2148_33.peg, 565658.4.573_33.peg, WP_002306225.1, WP_002305997.1, EFRG_RS07780, 565658.4.1566_36.peg, 565658.4.128_45.peg